One subsystem of AGORA2 Acinetobacter baumannii TCDC AB0715, a genome-scale metabolic model of Acinetobacter baumannii TCDC AB0715, version 2.01: 6 reactions and 2 genes.

1. Chloramphenicol Microbiota nitroreduction
   Chloramphenicol + H+ + NADPH ⇌ H2O + NADP+ + Nitrosochloramphenicol  (cytosol)
   Genes: 980514.3.2579.peg or 980514.3.3370.peg

2. Cytochrome Cbb3 oxidase (Ubiquinol), periplasmatic
   4 H+ [cytosol] + 0.5 O2 [cytosol] + Ubiquinol-8 [cytosol] → H2O [cytosol] + 4 H+ [periplasm] + Ubiquinone-8 [cytosol]

3. Clonazepam Microbiota nitroreduction
   Clonazepam + 3 H+ + 3 NADPH ⇌ 7-Aminoclonazepam + 2 H2O + 3 NADP+  (cytosol)
   Genes: 980514.3.2579.peg or 980514.3.3370.peg

4. H+/K+ Gastric/Non-Gastric P-ATPase And ABC ATPase, periplasmatic, EC 3.6.3.10, 3.6.3.12
   ATP [cytosol] + H2O [cytosol] + potassium [periplasm] → ADP [cytosol] + H+ [periplasm] + potassium [cytosol] + phosphate [cytosol]

5. Nitrazepam Microbiota nitroreduction
   3 H+ + 3 NADPH + Nitrazepam, Benzalin, Neozepam ⇌ 7-Amino Nitrozepam + 2 H2O + 3 NADP+  (cytosol)
   Genes: 980514.3.2579.peg or 980514.3.3370.peg

6. NAD(P) transhydrogenase, periplasmatic, EC 1.6.1.1
   2 H+ [periplasm] + NADH [cytosol] + NADP+ [cytosol] → 2 H+ [cytosol] + NAD+ [cytosol] + NADPH [cytosol]

Genes: 980514.3.2579.peg, 980514.3.3370.peg

Subsystem: Drug metabolism